P_copri (behzadk/ParaGEM): Glycolysis / Gluconeogenesis
Organism: an organism or community that the file does not name
16 reactions and 19 genes.
The model file names no subsystems; reactions are grouped by the subsystem or pathway that their identifiers have in BiGG, VMH, KEGG or MetaCyc, so a group may be only a fragment of its pathway.

- Ethanol + Nicotinamide adenine dinucleotide phosphate <=> Acetaldehyde + H+ + Nicotinamide adenine dinucleotide phosphate - reduced in the cytosol. Alcohol dehydrogenase (ethanol, NADP) (EC 1.1.1.1, 1.1.1.184, 1.1.1.2), encoded by EFB35065_1.
- D-Glycerate 2-phosphate <=> H2O + Phosphoenolpyruvate in the cytosol. Enolase (EC 4.2.1.11), no gene assigned.
- ADP + H+ + Phosphoenolpyruvate => ATP + Pyruvate in the cytosol. Pyruvate kinase (EC 2.7.1.40), encoded by EFB34968_1 or EFB35803_1.
- ATP + D-Glucose => ADP + D-Glucose 6-phosphate + H+ in the cytosol. Hexokinase (D-glucose:ATP) (EC 2.7.1.2), encoded by EFB36950_1.
- D-Glucose 6-phosphate <=> D-Fructose 6-phosphate in the cytosol. Glucose-6-phosphate isomerase (EC 5.3.1.9), encoded by EFB36075_1.
- ATP + D-Fructose 6-phosphate => ADP + D-Fructose 1,6-bisphosphate + H+ in the cytosol. Phosphofructokinase (EC 2.7.1.11), encoded by EFB36442_1.
- D-Fructose 1,6-bisphosphate <=> Dihydroxyacetone phosphate + Glyceraldehyde 3-phosphate in the cytosol. Fructose-bisphosphate aldolase (EC 4.1.2.13), encoded by EFB34404_1. Closed in the default model.
- Dihydroxyacetone phosphate <=> Glyceraldehyde 3-phosphate in the cytosol. Triose-phosphate isomerase (EC 5.3.1.1), encoded by EFB34139_1 or EFB36692_1.
- Glyceraldehyde 3-phosphate + Nicotinamide adenine dinucleotide + Phosphate <=> 3-Phospho-D-glyceroyl phosphate + H+ + Nicotinamide adenine dinucleotide - reduced in the cytosol. Glyceraldehyde-3-phosphate dehydrogenase (EC 1.2.1.59), encoded by EFB36916_1.
- 3-Phospho-D-glycerate + ATP <=> 3-Phospho-D-glyceroyl phosphate + ADP in the cytosol. Phosphoglycerate kinase (EC 2.7.2.3), encoded by EFB36692_1.
- D-Fructose 1,6-bisphosphate + H2O => D-Fructose 6-phosphate + Phosphate in the cytosol. Fructose-bisphosphatase (EC 3.1.3.11), encoded by EFB34160_1.
- D-Fructose 6-phosphate + Diphosphate => D-Fructose 1,6-bisphosphate + H+ + Phosphate in the cytosol. Phosphofructokinase (ppi-dependent (EC 2.7.1.90), encoded by EFB36521_1.
- D-Glycerate 2-phosphate <=> 3-Phospho-D-glycerate in the cytosol. Phosphoglycerate mutase (EC 5.4.2.12), encoded by EFB34482_1 or EFB35661_1 or EFB36036_1.
- Glycogen + Phosphate => D-Glucose 1-phosphate in the cytosol. Glycogen phosphorylase, encoded by EFB33724_1 or EFB36920_1.
- ATP + D-Glucose 1-phosphate + H+ => ADPglucose + Diphosphate in the cytosol. Glucose-1-phosphate adenylyltransferase (EC 2.7.7.27), no gene assigned.
- ADPglucose => ADP + Glycogen + H+ in the cytosol. Glycogen synthase (ADPGlc) (EC 2.4.1.21), encoded by EFB35023_1 or EFB36304_1.